Transport, Outer Membrane Porin in Escherichia coli str. K-12 substr. MG1655 (part 1 of 2)
Subsystem of mannoseanaerobicNO3 (SBRG/MetPath), a genome-scale metabolic model of Escherichia coli str. K-12 substr. MG1655. It holds 270 reactions and 7 genes.

1. (R)-Propane-1,2-diol transport via diffusion (extracellular to periplasm)
   (R)-Propane-1,2-diol [extracellular space] <=> (R)-Propane-1,2-diol [periplasm]
   Genes: phoE [b0241] or ompF [b0929] or ompN [b1377] or ompC [b2215]

2. (S)-Propane-1,2-diol transport via diffusion (extracellular to periplasm)
   (S)-Propane-1,2-diol [extracellular space] <=> (S)-Propane-1,2-diol [periplasm]
   Genes: phoE [b0241] or ompF [b0929] or ompN [b1377] or ompC [b2215]

3. 23cAMP transport via diffusion (extracellular to periplasm)
   2',3'-Cyclic AMP [extracellular space] <=> 2',3'-Cyclic AMP [periplasm]
   Genes: phoE [b0241] or ompF [b0929] or ompN [b1377] or ompC [b2215]

4. 23cCMP transport via diffusion (extracellular to periplasm)
   2',3'-Cyclic CMP [extracellular space] <=> 2',3'-Cyclic CMP [periplasm]
   Genes: phoE [b0241] or ompF [b0929] or ompN [b1377] or ompC [b2215]

5. 23cGMP transport via diffusion (extracellular to periplasm)
   2',3'-Cyclic GMP [extracellular space] <=> 2',3'-Cyclic GMP [periplasm]
   Genes: phoE [b0241] or ompF [b0929] or ompN [b1377] or ompC [b2215]

6. 23cUMP transport via diffusion (extracellular to periplasm)
   2',3'-Cyclic UMP [extracellular space] <=> 2',3'-Cyclic UMP [periplasm]
   Genes: phoE [b0241] or ompF [b0929] or ompN [b1377] or ompC [b2215]

7. 2,3-diaminopropionate transport via diffusion
   2,3-diaminopropionate [extracellular space] <=> 2,3-diaminopropionate [periplasm]
   Genes: phoE [b0241] or ompF [b0929] or ompN [b1377] or ompC [b2215]

8. Meso-2,6-Diaminoheptanedioate transport via diffusion (extracellular to periplasm)
   Meso-2,6-Diaminoheptanedioate [extracellular space] <=> Meso-2,6-Diaminoheptanedioate [periplasm]
   Genes: phoE [b0241] or ompF [b0929] or ompN [b1377] or ompC [b2215]

9. Dihydroxyphenylacetaldehyde transport via diffusion (extracellular to periplasm)
   3,4-Dihydroxyphenylacetaldehyde [extracellular space] <=> 3,4-Dihydroxyphenylacetaldehyde [periplasm]
   Genes: phoE [b0241] or ompF [b0929] or ompN [b1377] or ompC [b2215]

10. 3AMP transport via diffusion (extracellular to periplasm)
   3'-AMP [extracellular space] <=> 3'-AMP [periplasm]
   Genes: phoE [b0241] or ompF [b0929] or ompN [b1377] or ompC [b2215]

11. 3CMP transport via diffusion (extracellular to periplasm)
   3'-cmp [extracellular space] <=> 3'-cmp [periplasm]
   Genes: phoE [b0241] or ompF [b0929] or ompN [b1377] or ompC [b2215]

12. 3GMP transport via diffusion (extracellular to periplasm)
   3'-GMP [extracellular space] <=> 3'-GMP [periplasm]
   Genes: ompF [b0929] or ompN [b1377] or ompC [b2215] or phoE [b0241]

13. 3-hydroxypropionate transport via diffusion (extracellular to periplasm)
   3-Hydroxypropanoate [extracellular space] <=> 3-Hydroxypropanoate [periplasm]
   Genes: ompN [b1377] or ompF [b0929] or ompC [b2215] or phoE [b0241]

14. LalaDgluMdap (tripeptide) transport via diffusion (extracellular to periplasm)
   L-alanine-D-glutamate-meso-2,6-diaminoheptanedioate [extracellular space] <=> L-alanine-D-glutamate-meso-2,6-diaminoheptanedioate [periplasm]
   Genes: phoE [b0241] or ompF [b0929] or ompN [b1377] or ompC [b2215]

15. 3UMP transport via diffusion (extracellular to periplasm)
   3'-UMP [extracellular space] <=> 3'-UMP [periplasm]
   Genes: phoE [b0241] or ompF [b0929] or ompN [b1377] or ompC [b2215]

16. 4-hydroxyphenylacetaldehyde transport via diffusion (extracellular to periplasm)
   4-Hydroxyphenylacetaldehyde [extracellular space] <=> 4-Hydroxyphenylacetaldehyde [periplasm]
   Genes: phoE [b0241] or ompF [b0929] or ompN [b1377] or ompC [b2215]

17. LalaDgluMdapDala (pentapeptide) transport via diffusion (extracellular to periplasm)
   L-alanine-D-glutamate-meso-2,6-diaminoheptanedioate-D-alanine [extracellular space] <=> L-alanine-D-glutamate-meso-2,6-diaminoheptanedioate-D-alanine [periplasm]
   Genes: phoE [b0241] or ompF [b0929] or ompN [b1377] or ompC [b2215]

18. 5-Dehydro-D-gluconate transport via diffusion (extracellular to periplasm)
   5-Dehydro-D-gluconate [extracellular space] <=> 5-Dehydro-D-gluconate [periplasm]
   Genes: phoE [b0241] or ompF [b0929] or ompC [b2215] or ompN [b1377]

19. 5-Methylthio-D-ribose transport via proton diffusion (extracellular to periplasm)
   5-Methylthio-D-ribose [extracellular space] <=> 5-Methylthio-D-ribose [periplasm]
   Genes: ompN [b1377] or ompF [b0929] or ompC [b2215] or phoE [b0241]

20. 4-aminobutyrate transport via diffusion (extracellular to periplasm)
   4-Aminobutanoate [extracellular space] <=> 4-Aminobutanoate [periplasm]
   Genes: phoE [b0241] or ompF [b0929] or ompN [b1377] or ompC [b2215]

21. Acetoacetate transport via diffusion (extracellular to periplasm)
   Acetoacetate [extracellular space] <=> Acetoacetate [periplasm]
   Genes: phoE [b0241] or ompF [b0929] or ompN [b1377] or ompC [b2215]

22. Acetaldehyde transport via diffusion (extracellular to periplasm)
   Acetaldehyde [extracellular space] <=> Acetaldehyde [periplasm]
   Genes: phoE [b0241] or ompF [b0929] or ompN [b1377] or ompC [b2215]

23. N-acetyl-D-galactosamine 1-phosphate transport via diffusion (extracellular to periplasm)
   N-Acetyl-D-galactosamine 1-phosphate [extracellular space] <=> N-Acetyl-D-galactosamine 1-phosphate [periplasm]
   Genes: phoE [b0241] or ompF [b0929] or ompN [b1377] or ompC [b2215]

24. N-acetyl-D-galactosamine transport via diffusion (extracellular to periplasm)
   N-Acetyl-D-galactosamine [extracellular space] <=> N-Acetyl-D-galactosamine [periplasm]
   Genes: phoE [b0241] or ompF [b0929] or ompN [b1377] or ompC [b2215]

25. N-acetyl-D-glucosamine 1-phosphate transport via diffusion (extracellular to periplasm)
   N-Acetyl-D-glucosamine 1-phosphate [extracellular space] <=> N-Acetyl-D-glucosamine 1-phosphate [periplasm]
   Genes: phoE [b0241] or ompF [b0929] or ompN [b1377] or ompC [b2215]

26. N-Acetyl-D-glucosamine transport via diffusion (extracellular to periplasm)
   N-Acetyl-D-glucosamine [extracellular space] <=> N-Acetyl-D-glucosamine [periplasm]
   Genes: phoE [b0241] or ompF [b0929] or ompN [b1377] or ompC [b2215]

27. N-acetyl-D-mannosamine transport via diffusion (extracellular to periplasm)
   N-Acetyl-D-mannosamine [extracellular space] <=> N-Acetyl-D-mannosamine [periplasm]
   Genes: phoE [b0241] or ompF [b0929] or ompN [b1377] or ompC [b2215]

28. N-acetylmuramate transport via diffusion (extracellular to periplasm)
   N-Acetylmuramate [extracellular space] => N-Acetylmuramate [periplasm]
   Genes: phoE [b0241] or ompF [b0929] or ompN [b1377] or ompC [b2215]

29. O-Acetyl-L-serine transport via diffusion (extracellular to periplasm)
   O-Acetyl-L-serine [extracellular space] <=> O-Acetyl-L-serine [periplasm]
   Genes: ompN [b1377] or ompC [b2215] or phoE [b0241] or ompF [b0929]

30. Acetate transport via diffusion (extracellular to periplasm)
   Acetate [extracellular space] <=> Acetate [periplasm]
   Genes: phoE [b0241] or ompF [b0929] or ompN [b1377] or ompC [b2215]

31. Adenine transport via diffusion (extracellular to periplasm)
   Adenine [extracellular space] <=> Adenine [periplasm]
   Genes: phoE [b0241] or ompF [b0929] or ompN [b1377] or ompC [b2215]

32. Agmatine transport via diffusion (extracellular to periplasm)
   Agmatine [extracellular space] <=> Agmatine [periplasm]
   Genes: phoE [b0241] or ompF [b0929] or ompN [b1377] or ompC [b2215]

33. Alpha-ketoglutarate transport via diffusion (extracellular to periplasm)
   2-Oxoglutarate [extracellular space] <=> 2-Oxoglutarate [periplasm]
   Genes: phoE [b0241] or ompF [b0929] or ompN [b1377] or ompC [b2215]

34. D-alanyl-D-alanine (DalaDala) transport via diffusion (extracellular to periplasm)
   D-Alanyl-D-alanine [extracellular space] <=> D-Alanyl-D-alanine [periplasm]
   Genes: phoE [b0241] or ompF [b0929] or ompN [b1377] or ompC [b2215]

35. L-alanine transport via diffusion (extracellular to periplasm)
   L-Alanine [extracellular space] <=> L-Alanine [periplasm]
   Genes: phoE [b0241] or ompF [b0929] or ompN [b1377] or ompC [b2215]

36. Allantoin transport via diffusion (extracellular to periplasm)
   Allantoin [extracellular space] <=> Allantoin [periplasm]
   Genes: phoE [b0241] or ompF [b0929] or ompN [b1377] or ompC [b2215]

37. Allose transport via diffusion (extracellular to periplasm)
   D-Allose [extracellular space] <=> D-Allose [periplasm]
   Genes: phoE [b0241] or ompF [b0929] or ompN [b1377] or ompC [b2215]

38. AMP transport via diffusion (extracellular to periplasm)
   AMP [extracellular space] <=> AMP [periplasm]
   Genes: ompC [b2215] or ompF [b0929] or ompN [b1377] or phoE [b0241]

39. GlcNAc-anhMurNAc transport via diffusion (extracellular to periplasm)
   N-Acetyl-D-glucosamine(anhydrous)N-Acetylmuramic acid [extracellular space] <=> N-Acetyl-D-glucosamine(anhydrous)N-Acetylmuramic acid [periplasm]
   Genes: phoE [b0241] or ompF [b0929] or ompN [b1377] or ompC [b2215]

40. Arbutin transport via diffusion (extracellular to periplasm)
   Arbutin [extracellular space] => Arbutin [periplasm]
   Genes: ompC [b2215] or ompN [b1377] or phoE [b0241] or ompF [b0929]

41. L-arabinose transport via diffusion (extracellular to periplasm)
   L-Arabinose [extracellular space] <=> L-Arabinose [periplasm]
   Genes: phoE [b0241] or ompF [b0929] or ompN [b1377] or ompC [b2215]

42. L-arginine transport via diffusion (extracellular to periplasm)
   L-Arginine [extracellular space] <=> L-Arginine [periplasm]
   Genes: phoE [b0241] or ompF [b0929] or ompN [b1377] or ompC [b2215]

43. L-ascorbate transport via diffusion (extracellular to periplasm)
   L-Ascorbate [extracellular space] <=> L-Ascorbate [periplasm]
   Genes: phoE [b0241] or ompF [b0929] or ompN [b1377] or ompC [b2215]

44. L-asparagine transport via diffusion (extracellular to periplasm)
   L-Asparagine [extracellular space] <=> L-Asparagine [periplasm]
   Genes: phoE [b0241] or ompF [b0929] or ompN [b1377] or ompC [b2215]

45. Arsenite transport via diffusion (extracellular to periplasm)
   Arsenite [extracellular space] <=> Arsenite [periplasm]
   Genes: phoE [b0241] or ompF [b0929] or ompN [b1377] or ompC [b2215]

46. L-aspartate transport via diffusion (extracellular to periplasm)
   L-Aspartate [extracellular space] <=> L-Aspartate [periplasm]
   Genes: phoE [b0241] or ompF [b0929] or ompN [b1377] or ompC [b2215]

47. Beta-alanine transport via diffusion (extracellular to periplasm)
   Beta-Alanine [extracellular space] <=> Beta-Alanine [periplasm]
   Genes: phoE [b0241] or ompF [b0929] or ompN [b1377] or ompC [b2215]

48. Biotin transport via diffusion (extracellular to periplasm)
   Biotin [extracellular space] <=> Biotin [periplasm]
   Genes: ompC [b2215] or ompN [b1377] or phoE [b0241] or ompF [b0929]

49. Butanesulfonate transport via diffusion (extracellular to periplasm)
   Butanesulfonate [extracellular space] <=> Butanesulfonate [periplasm]
   Genes: phoE [b0241] or ompF [b0929] or ompN [b1377] or ompC [b2215]

50. Butyrate transport via diffusion (extracellular to periplasm)
   Butyrate (n-C4:0) [extracellular space] <=> Butyrate (n-C4:0) [periplasm]
   Genes: phoE [b0241] or ompF [b0929] or ompN [b1377] or ompC [b2215]

51. Calcium (Ca+2) transport via diffusion (extracellular to periplasm), EC 3.6.3.8
   Calcium [extracellular space] <=> Calcium [periplasm]
   Genes: phoE [b0241] or ompF [b0929] or ompN [b1377] or ompC [b2215]

52. Cadmium (Cd+2) transport via diffusion (extracellular to periplasm)
   Cadmium [extracellular space] <=> Cadmium [periplasm]
   Genes: phoE [b0241] or ompF [b0929] or ompN [b1377] or ompC [b2215]

53. L-Cysteinylglycine transport via diffusion (extracellular to periplasm)
   Cys-Gly [extracellular space] <=> Cys-Gly [periplasm]
   Genes: phoE [b0241] or ompF [b0929] or ompN [b1377] or ompC [b2215]

54. Choline transport via diffusion (extracellular to periplasm)
   Choline [extracellular space] <=> Choline [periplasm]
   Genes: phoE [b0241] or ompF [b0929] or ompN [b1377] or ompC [b2215]

55. Chitobiose transport via diffusion (extracellular to periplasm)
   N,N'-diacetylchitobiose [extracellular space] <=> N,N'-diacetylchitobiose [periplasm]
   Genes: ompC [b2215] or ompF [b0929] or ompN [b1377] or phoE [b0241]

56. Citrate transport via diffusion (extracellular to periplasm)
   Citrate [extracellular space] <=> Citrate [periplasm]
   Genes: phoE [b0241] or ompF [b0929] or ompN [b1377] or ompC [b2215]

57. Chloride (Cl-1) transport via diffusion (extracellular to periplasm)
   Chloride [extracellular space] <=> Chloride [periplasm]
   Genes: phoE [b0241] or ompF [b0929] or ompN [b1377] or ompC [b2215]

58. CMP transport via diffusion (extracellular to periplasm)
   CMP [extracellular space] <=> CMP [periplasm]
   Genes: phoE [b0241] or ompF [b0929] or ompN [b1377] or ompC [b2215]

59. Chloramphenicol transport via diffusion (extracellular to periplasm)
   Chloramphenicol [extracellular space] <=> Chloramphenicol [periplasm]
   Genes: ompN [b1377] or ompC [b2215] or ompF [b0929] or phoE [b0241]

60. CO2 transport via diffusion (extracellular to periplasm)
   CO2 [extracellular space] <=> CO2 [periplasm]
   Genes: phoE [b0241] or ompF [b0929] or ompN [b1377] or ompC [b2215]

61. Cobalt (Co+2) transport via diffusion (extracellular to periplasm)
   Co2+ [extracellular space] <=> Co2+ [periplasm]
   Genes: phoE [b0241] or ompF [b0929] or ompN [b1377] or ompC [b2215]

62. D-carnitine transport via diffusion (extracellular to periplasm)
   D-Carnitine [extracellular space] <=> D-Carnitine [periplasm]
   Genes: ompN [b1377] or ompC [b2215] or ompF [b0929] or phoE [b0241]

63. L-carnitine transport via diffusion (extracellular to periplasm)
   L-Carnitine [extracellular space] <=> L-Carnitine [periplasm]
   Genes: phoE [b0241] or ompF [b0929] or ompN [b1377] or ompC [b2215]

64. Cytosine transport via diffusion (extracellular to periplasm)
   Cytosine [extracellular space] <=> Cytosine [periplasm]
   Genes: phoE [b0241] or ompF [b0929] or ompN [b1377] or ompC [b2215]

65. Copper (Cu+2) transport via diffusion (extracellular to periplasm)
   Cu2+ [extracellular space] <=> Cu2+ [periplasm]
   Genes: ompC [b2215] or phoE [b0241] or ompF [b0929] or ompN [b1377]

66. Copper (Cu+1) transport via diffusion (extracellular to periplasm)
   Cu+ [extracellular space] <=> Cu+ [periplasm]
   Genes: phoE [b0241] or ompF [b0929] or ompN [b1377] or ompC [b2215]

67. Cyanide transport via diffusion (extracellular to periplasm)
   Hydrogen cyanide [extracellular space] <=> Hydrogen cyanide [periplasm]
   Genes: phoE [b0241] or ompF [b0929] or ompN [b1377] or ompC [b2215]

68. Cyanate transport via diffusion (extracellular to periplasm)
   Cyanate [extracellular space] <=> Cyanate [periplasm]
   Genes: phoE [b0241] or ompF [b0929] or ompN [b1377] or ompC [b2215]

69. D-cysteine transport via diffusion (extracellular to periplasm)
   D-Cysteine [extracellular space] <=> D-Cysteine [periplasm]
   Genes: phoE [b0241] or ompF [b0929] or ompN [b1377] or ompC [b2215]

70. L-cysteine transport via diffusion (extracellular to periplasm)
   L-Cysteine [extracellular space] <=> L-Cysteine [periplasm]
   Genes: phoE [b0241] or ompF [b0929] or ompN [b1377] or ompC [b2215]

71. Cytidine transport via diffusion (extracellular to periplasm)
   Cytidine [extracellular space] <=> Cytidine [periplasm]
   Genes: phoE [b0241] or ompF [b0929] or ompN [b1377] or ompC [b2215]

72. D-lactate transport via diffusion (extracellular to periplasm)
   D-Lactate [extracellular space] <=> D-Lactate [periplasm]
   Genes: phoE [b0241] or ompF [b0929] or ompN [b1377] or ompC [b2215]

73. D-Alanine transport via diffusion (extracellular to periplasm)
   D-Alanine [extracellular space] <=> D-Alanine [periplasm]
   Genes: phoE [b0241] or ompF [b0929] or ompN [b1377] or ompC [b2215]

74. DAMP transport via diffusion (extracellular to periplasm)
   DAMP [extracellular space] <=> DAMP [periplasm]
   Genes: phoE [b0241] or ompF [b0929] or ompN [b1377] or ompC [b2215]

75. 1,5-Diaminopentane transport via diffusion (extracellular to periplasm)
   1,5-Diaminopentane [extracellular space] <=> 1,5-Diaminopentane [periplasm]
   Genes: phoE [b0241] or ompF [b0929] or ompN [b1377] or ompC [b2215]

76. Decanoate transport via diffusion (extracellular to periplasm)
   Decanoate (n-C10:0) [extracellular space] <=> Decanoate (n-C10:0) [periplasm]
   Genes: phoE [b0241] or ompF [b0929] or ompN [b1377] or ompC [b2215]

77. DCMP transport via diffusion (extracellular to periplasm)
   DCMP [extracellular space] <=> DCMP [periplasm]
   Genes: phoE [b0241] or ompF [b0929] or ompN [b1377] or ompC [b2215]

78. 2-dehydro-3-deoxy-D-gluconate transport via diffusion (extracellular to periplasm)
   2-Dehydro-3-deoxy-D-gluconate [extracellular space] <=> 2-Dehydro-3-deoxy-D-gluconate [periplasm]
   Genes: ompF [b0929] or ompN [b1377] or ompC [b2215] or phoE [b0241]

79. DGMP transport via diffusion (extracellular to periplasm)
   DGMP [extracellular space] <=> DGMP [periplasm]
   Genes: phoE [b0241] or ompF [b0929] or ompN [b1377] or ompC [b2215]

80. Deoxyguanosine transport via diffusion (extracellular to periplasm)
   Deoxyguanosine [extracellular space] <=> Deoxyguanosine [periplasm]
   Genes: phoE [b0241] or ompF [b0929] or ompN [b1377] or ompC [b2215]

81. Dihydroxyacetone transport via diffusion (extracellular to periplasm)
   Dihydroxyacetone [extracellular space] <=> Dihydroxyacetone [periplasm]
   Genes: phoE [b0241] or ompF [b0929] or ompN [b1377] or ompC [b2215]

82. DIMP transport via diffusion (extracellular to periplasm)
   DIMP [extracellular space] <=> DIMP [periplasm]
   Genes: phoE [b0241] or ompF [b0929] or ompN [b1377] or ompC [b2215]

83. Deoxyinosine transport via diffusion (extracellular to periplasm)
   Deoxyinosine [extracellular space] <=> Deoxyinosine [periplasm]
   Genes: phoE [b0241] or ompF [b0929] or ompN [b1377] or ompC [b2215]

84. Dimethyl sulfoxide transport via diffusion (extracellular to periplasm)
   Dimethyl sulfoxide [extracellular space] <=> Dimethyl sulfoxide [periplasm]
   Genes: phoE [b0241] or ompF [b0929] or ompN [b1377] or ompC [b2215]

85. Dimethyl sulfide transport via diffusion (extracellular to periplasm)
   Dimethyl sulfide [extracellular space] <=> Dimethyl sulfide [periplasm]
   Genes: phoE [b0241] or ompF [b0929] or ompN [b1377] or ompC [b2215]

86. Dopamine transport via diffusion (extracellular to periplasm)
   Dopamine [extracellular space] <=> Dopamine [periplasm]
   Genes: phoE [b0241] or ompF [b0929] or ompN [b1377] or ompC [b2215]

87. Doxorubicin transport via diffusion (extracellular to periplasm)
   Doxorubicin [extracellular space] <=> Doxorubicin [periplasm]
   Genes: ompN [b1377] or ompC [b2215] or ompF [b0929] or phoE [b0241]

88. D-serine transport via diffusion (extracellular to periplasm)
   D-Serine [extracellular space] <=> D-Serine [periplasm]
   Genes: phoE [b0241] or ompF [b0929] or ompN [b1377] or ompC [b2215]

89. DTMP transport via diffusion (extracellular to periplasm)
   DTMP [extracellular space] <=> DTMP [periplasm]
   Genes: phoE [b0241] or ompF [b0929] or ompN [b1377] or ompC [b2215]

90. DUMP transport via diffusion (extracellular to periplasm)
   DUMP [extracellular space] <=> DUMP [periplasm]
   Genes: phoE [b0241] or ompF [b0929] or ompN [b1377] or ompC [b2215]

91. Ethanolamine transport via diffusion (extracellular)
   Ethanolamine [extracellular space] <=> Ethanolamine [periplasm]
   Genes: phoE [b0241] or ompF [b0929] or ompN [b1377] or ompC [b2215]

92. Ethanesulfonate transport via diffusion (extracellular to periplasm)
   Ethanesulfonate [extracellular space] <=> Ethanesulfonate [periplasm]
   Genes: phoE [b0241] or ompF [b0929] or ompN [b1377] or ompC [b2215]

93. Ethanol transport via diffusion (extracellular to periplasm)
   Ethanol [extracellular space] <=> Ethanol [periplasm]
   Genes: phoE [b0241] or ompF [b0929] or ompN [b1377] or ompC [b2215]

94. Fructose 6-phosphate transport via diffusion (extracellular to periplasm)
   D-Fructose 6-phosphate [extracellular space] <=> D-Fructose 6-phosphate [periplasm]
   Genes: phoE [b0241] or ompF [b0929] or ompN [b1377] or ompC [b2215]

95. Formaldehyde transport via diffusion (extracellular to periplasm)
   Formaldehyde [extracellular space] <=> Formaldehyde [periplasm]
   Genes: phoE [b0241] or ompF [b0929] or ompN [b1377] or ompC [b2215]

96. Iron (II) transport via diffusion (extracellular to periplasm)
   Fe2+ [extracellular space] <=> Fe2+ [periplasm]
   Genes: phoE [b0241] or ompF [b0929] or ompN [b1377] or ompC [b2215]

97. Iron (III) transport via diffusion (extracellular to periplasm)
   Fe3+ [extracellular space] <=> Fe3+ [periplasm]
   Genes: phoE [b0241] or ompF [b0929] or ompN [b1377] or ompC [b2215]

98. Formate transport via diffusion (extracellular to periplasm)
   Formate [extracellular space] <=> Formate [periplasm]
   Genes: phoE [b0241] or ompF [b0929] or ompN [b1377] or ompC [b2215]

99. Fructoselysine transporter via diffusion (extracellular)
   Fructoselysine [extracellular space] <=> Fructoselysine [periplasm]
   Genes: phoE [b0241] or ompF [b0929] or ompN [b1377] or ompC [b2215]

100. D-fructuronate transport via diffusion (extracellular)
   D-Fructuronate [extracellular space] <=> D-Fructuronate [periplasm]
   Genes: phoE [b0241] or ompF [b0929] or ompN [b1377] or ompC [b2215]

101. D-fructose transport via diffusion (extracellular to periplasm)
   D-Fructose [extracellular space] <=> D-Fructose [periplasm]
   Genes: phoE [b0241] or ompF [b0929] or ompN [b1377] or ompC [b2215]

102. L-fucose transport via diffusion (extracellular to periplasm)
   L-Fucose [extracellular space] <=> L-Fucose [periplasm]
   Genes: phoE [b0241] or ompF [b0929] or ompN [b1377] or ompC [b2215]

103. Fumarate transport via diffusion (extracellular to periplasm)
   Fumarate [extracellular space] <=> Fumarate [periplasm]
   Genes: phoE [b0241] or ompF [b0929] or ompN [b1377] or ompC [b2215]

104. Fusidic acid transport via diffusion (extracellular to periplasm)
   Fusidic acid [extracellular space] <=> Fusidic acid [periplasm]
   Genes: ompN [b1377] or ompC [b2215] or ompF [b0929] or phoE [b0241]

105. D-glucose 1-phosphate transport via diffusion
   D-Glucose 1-phosphate [extracellular space] <=> D-Glucose 1-phosphate [periplasm]
   Genes: phoE [b0241] or ompF [b0929] or ompN [b1377] or ompC [b2215]

106. Glycero-3-phosphocholine transport via diffusion (extracellular to periplasm)
   Sn-Glycero-3-phosphocholine [extracellular space] <=> Sn-Glycero-3-phosphocholine [periplasm]
   Genes: phoE [b0241] or ompF [b0929] or ompN [b1377] or ompC [b2215]

107. Glycero-3-phosphoethanolamine transport via diffusion (extracellular to periplasm)
   Sn-Glycero-3-phosphoethanolamine [extracellular space] <=> Sn-Glycero-3-phosphoethanolamine [periplasm]
   Genes: ompF [b0929] or ompN [b1377] or ompC [b2215] or phoE [b0241]

108. Glycerophoglycerol transport via diffusion (extracellular to periplasm)
   Glycerophosphoglycerol [extracellular space] <=> Glycerophosphoglycerol [periplasm]
   Genes: phoE [b0241] or ompF [b0929] or ompN [b1377] or ompC [b2215]

109. Glycero-3-phospho-1-inositol transport via diffusion (extracellular to periplasm)
   Sn-Glycero-3-phospho-1-inositol [extracellular space] <=> Sn-Glycero-3-phospho-1-inositol [periplasm]
   Genes: phoE [b0241] or ompF [b0929] or ompN [b1377] or ompC [b2215]

110. Glycerophosphserine transport via diffusion (extracellular to periplasm)
   Glycerophosphoserine [extracellular space] <=> Glycerophosphoserine [periplasm]
   Genes: phoE [b0241] or ompF [b0929] or ompN [b1377] or ompC [b2215]

111. Glucose 6-phosphate transport via diffusion (extracellular to periplasm)
   D-Glucose 6-phosphate [extracellular space] <=> D-Glucose 6-phosphate [periplasm]
   Genes: phoE [b0241] or ompF [b0929] or ompN [b1377] or ompC [b2215]

112. D-galactose 1-phosphate transport via diffusion (extracellular to periplasm)
   Alpha-D-Galactose 1-phosphate [extracellular space] <=> Alpha-D-Galactose 1-phosphate [periplasm]
   Genes: phoE [b0241] or ompF [b0929] or ompN [b1377] or ompC [b2215]

113. Beta D-galactose transport via diffusion (extracellular to periplasm)
   Beta D-Galactose [extracellular space] <=> Beta D-Galactose [periplasm]
   Genes: phoE [b0241] or ompF [b0929] or ompN [b1377] or ompC [b2215]

114. L-galactonate transport via diffusion (extracellular to periplasm)
   L-Galactonate [extracellular space] <=> L-Galactonate [periplasm]
   Genes: ompC [b2215] or ompN [b1377] or ompF [b0929] or phoE [b0241]

115. D-galactonate transport via diffusion (extracellular to periplasm)
   D-Galactonate [extracellular space] <=> D-Galactonate [periplasm]
   Genes: phoE [b0241] or ompF [b0929] or ompN [b1377] or ompC [b2215]

116. D-galactarte transport via diffusion (extracellular to periplasm)
   D-Galactarate [extracellular space] <=> D-Galactarate [periplasm]
   Genes: phoE [b0241] or ompF [b0929] or ompN [b1377] or ompC [b2215]

117. Galactitol transport via diffusion (extracellular to periplasm)
   Galactitol [extracellular space] <=> Galactitol [periplasm]
   Genes: phoE [b0241] or ompF [b0929] or ompN [b1377] or ompC [b2215]

118. D-galacturonate transport via diffusion (extracellular to periplasm)
   D-Galacturonate [extracellular space] <=> D-Galacturonate [periplasm]
   Genes: phoE [b0241] or ompF [b0929] or ompN [b1377] or ompC [b2215]

119. D-galactose transport via diffusion (extracellular to periplasm)
   D-Galactose [extracellular space] <=> D-Galactose [periplasm]
   Genes: phoE [b0241] or ompF [b0929] or ompN [b1377] or ompC [b2215]

120. D-glucosamine 6-phosphate transport via diffusion (extracellular to periplasm)
   D-Glucosamine 6-phosphate [extracellular space] <=> D-Glucosamine 6-phosphate [periplasm]
   Genes: phoE [b0241] or ompF [b0929] or ompN [b1377] or ompC [b2215]

121. D-glucosamine transport via diffusion (extracellular to periplasm)
   D-Glucosamine [extracellular space] <=> D-Glucosamine [periplasm]
   Genes: phoE [b0241] or ompF [b0929] or ompN [b1377] or ompC [b2215]

122. Gamma-butyrobetaine transport via diffusion (extracellular to periplasm)
   Gamma-butyrobetaine [extracellular space] <=> Gamma-butyrobetaine [periplasm]
   Genes: phoE [b0241] or ompF [b0929] or ompN [b1377] or ompC [b2215]

123. GDP transport via diffusion (extracellular to periplasm)
   GDP [extracellular space] <=> GDP [periplasm]
   Genes: ompN [b1377] or ompC [b2215] or ompF [b0929] or phoE [b0241]

124. D-gluconate transport via diffusion (extracellular to periplasm)
   D-Gluconate [extracellular space] <=> D-Gluconate [periplasm]
   Genes: phoE [b0241] or ompF [b0929] or ompN [b1377] or ompC [b2215]

125. D-glucarate transport via diffusion (extracellular to periplasm)
   D-Glucarate [extracellular space] <=> D-Glucarate [periplasm]
   Genes: phoE [b0241] or ompF [b0929] or ompN [b1377] or ompC [b2215]

126. D-glucuronate 1-phosphate transport via diffusion (extracellular to periplasm)
   D-Glucuronate 1-phosphate [extracellular space] <=> D-Glucuronate 1-phosphate [periplasm]
   Genes: phoE [b0241] or ompF [b0929] or ompN [b1377] or ompC [b2215]

127. D-glucuronat transport via diffusion (extracellular to periplasm)
   D-Glucuronate [extracellular space] <=> D-Glucuronate [periplasm]
   Genes: phoE [b0241] or ompF [b0929] or ompN [b1377] or ompC [b2215]

128. Glucose transport via diffusion (extracellular to periplasm)
   D-Glucose [extracellular space] <=> D-Glucose [periplasm]
   Genes: phoE [b0241] or ompF [b0929] or ompN [b1377] or ompC [b2215]

129. L-glutamine transport via diffusion (extracellular to periplasm)
   L-Glutamine [extracellular space] <=> L-Glutamine [periplasm]
   Genes: phoE [b0241] or ompF [b0929] or ompN [b1377] or ompC [b2215]

130. L-glutamate transport via diffusion (extracellular to periplasm)
   L-Glutamate [extracellular space] <=> L-Glutamate [periplasm]
   Genes: phoE [b0241] or ompF [b0929] or ompN [b1377] or ompC [b2215]

131. Glyceraldehyde transport via diffusion (extracellular to periplasm)
   D-Glyceraldehyde [extracellular space] <=> D-Glyceraldehyde [periplasm]
   Genes: phoE [b0241] or ompF [b0929] or ompN [b1377] or ompC [b2215]

132. Glycine betaine transport via diffusion (extracellular to periplasm)
   Glycine betaine [extracellular space] <=> Glycine betaine [periplasm]
   Genes: phoE [b0241] or ompF [b0929] or ompN [b1377] or ompC [b2215]

133. Glycerol-2-phosphate transport via diffusion (extracellular to periplasm)
   Glycerol 2-phosphate [extracellular space] <=> Glycerol 2-phosphate [periplasm]
   Genes: ompC [b2215] or phoE [b0241] or ompF [b0929] or ompN [b1377]